One subsystem of Path2Models BMID000000141056, a genome-scale metabolic model of Xylella fastidiosa (strain Temecula1 / ATCC 700964): 20 reactions and 22 genes.
The model assigns no subsystems; reactions are grouped by the KEGG pathway of their KEGG reaction, so a group may be only a fragment of its pathway. Arrows are two-way because the pipeline did not curate directions.

reaction | equation | compartment | EC | gene rule | PMID
D-glucose-6-phosphate:NADP+ 1-oxidoreductase | H(+) + 6-O-phosphono-D-glucono-1,5-lactone + NADPH ⇌ NADP(+) + beta-D-glucose 6-phosphate(2-) | intracellular | 1.1.1.49 | PD0346 or MetaCyc_GIX4_346_MONOMER | -
Isocitrate:NADP+ oxidoreductase (decarboxylating) | CO(2) + 2-oxoglutarate + NADPH ⇌ NADP(+) + isocitrate(3-) | intracellular | 1.1.1.42 | PD2056 or PD1973 | -
6-phospho-D-gluconate:NADP+ 2-oxidoreductase (decarboxylating) | CO(2) + D-ribulose 5-phosphate(2-) + NADPH ⇌ 6-phosphonatooxy-D-gluconate + NADP(+) | intracellular | 1.1.1.-, 1.1.1.44 | - | -
glutathione:NADP+ oxidoreductase | H(+) + glutathione disulfide(2-) + NADPH ⇌ NADP(+) + 2 glutathione | intracellular | 1.6.4.2, 1.8.1.7 | MetaCyc_GIX4_758_MONOMER | -
glutathione:hydrogen-peroxide oxidoreductase | hydrogen peroxide + 2 glutathione ⇌ glutathione disulfide(2-) + 2 H2O | intracellular | 1.11.1.9 | PD0901 or PD1169 or MetaCyc_GIX4_901_MONOMER or MetaCyc_GIX4_1169_MONOMER | -
glutathione:dehydroascorbate oxidoreductase | ascorbate + glutathione disulfide(2-) ⇌ L-dehydroascorbate + 2 glutathione | intracellular | 1.8.5.1 | PD2039 | -
gamma-L-glutamyl-L-cysteine:glycine ligase (ADP-forming) | H(+) + glutathione + ADP + phosphate ⇌ glycine + ATP + L-gamma-glutamyl-L-cysteinate(1-) | intracellular | 6.3.2.3 | PD0844 or MetaCyc_GIX4_844_MONOMER | -
L-glutamate:L-cysteine gamma-ligase (ADP-forming) | H(+) + L-gamma-glutamyl-L-cysteinate(1-) + ADP + phosphate ⇌ ATP + L-cysteine zwitterion + L-glutamate | intracellular | 6.3.2.2 | PD0655 or MetaCyc_GIX4_655_MONOMER | -
L-cysteinylglycine dipeptidase | H2O + L-cysteinylglycine ⇌ glycine + L-cysteine zwitterion | intracellular | 3.4.11.1, 3.4.11.2, 3.4.11.23, 3.4.13.-, 3.4.13.18, 3.4.13.3 | PD0106 or PD0226 or MetaCyc_GIX4_106_MONOMER | -
R04951 | H2O + R-S-Cysteinylglycine ⇌ S-alkyl-L-cysteine + glycine | intracellular | 3.4.11.1, 3.4.11.2, 3.4.11.23, 3.4.13.- | PD0106 or PD0226 | -
(5-Glutamyl)-peptide:amino-acid 5-glutamyltransferase | H2O + R-S-Glutathione ⇌ H(+) + R-S-Cysteinylglycine + L-glutamate | intracellular | 2.3.2.2 | PD0278 | -
glutathione gamma-glutamylaminopeptidase | H2O + glutathione ⇌ L-cysteinylglycine + L-glutamate | intracellular | 2.3.2.2, 3.4.11.4, 3.4.19.13 | PD0278 | -
glutathione:L-amino-acid 5-glutamyltransferase | H(+) + an L-amino acid + glutathione ⇌ 5-L-glutamyl amino acid + L-cysteinylglycine | intracellular | 2.3.2.2 | PD0278 or MetaCyc_GIX4_278_MONOMER | -
(5-L-Glutamyl)-L-amino-acid 5-glutamyltransferase (cyclizing) | H(+) + an L-amino acid + 5-oxo-L-prolinate ⇌ 5-L-glutamyl amino acid | intracellular | 2.3.2.4 | - | -
5-oxo-L-proline amidohydrolase (ATP-hydrolysing) | 2 H2O + ATP + 5-oxo-L-prolinate ⇌ H(+) + ADP + L-glutamate + phosphate | intracellular | 3.5.2.9 | - | -
RX:glutathione R-transferase | hexyl group + R-S-Glutathione ⇌ glutathione + RX | intracellular | 2.5.1.18 | PD0491 | -
glutathione:lipid-hydroperoxide oxidoreductase | lipid + glutathione disulfide(2-) + 2 H2O ⇌ alkyl hydroperoxide + 2 glutathione | intracellular | 1.11.1.12 | MetaCyc_GIX4_901_MONOMER or MetaCyc_GIX4_1169_MONOMER | -
S-adenosylmethioninamine:spermidine 3-aminopropyltransferase | H(+) + 5'-S-methyl-5'-thioadenosine + spermine(4+) ⇌ spermidine(3+) + S-adenosylmethioninaminium | intracellular | 2.5.1.16, 2.5.1.22 | PD0112 | -
S-adenosylmethioninamine:putrescine 3-aminopropyltransferase | H(+) + spermidine(3+) + 5'-S-methyl-5'-thioadenosine ⇌ putrescine + S-adenosylmethioninaminium | intracellular | 2.5.1.16 | PD0112 or MetaCyc_GIX4_112_MONOMER | -
S-adenosylmethioninamine:cadaverine 3-aminopropyltransferase | H(+) + 5'-S-methyl-5'-thioadenosine + aminopropylcadaverine ⇌ S-adenosylmethioninaminium + cadaverine | intracellular | 2.5.1.16 | PD0112 | -

Genes: PD0346, MetaCyc_GIX4_346_MONOMER, PD0112, MetaCyc_GIX4_112_MONOMER, PD0278, PD0901, PD1169, MetaCyc_GIX4_901_MONOMER, MetaCyc_GIX4_1169_MONOMER, PD2056, PD1973, PD0844, MetaCyc_GIX4_844_MONOMER, PD0655, MetaCyc_GIX4_655_MONOMER, MetaCyc_GIX4_278_MONOMER, PD0491, PD0106, PD0226, MetaCyc_GIX4_106_MONOMER, PD2039, MetaCyc_GIX4_758_MONOMER

Subsystem: Glutathione metabolism